Primary bile acid biosynthesis in Porphyromonas gingivalis A7A1-28
Subsystem of 1403338.3 (emmamglass/PATHGENN), a genome-scale metabolic model of Porphyromonas gingivalis A7A1-28. It holds 5 reactions and 1 gene.
The model file names no subsystems; reactions are grouped by the subsystem or pathway that their identifiers have in BiGG, VMH, KEGG or MetaCyc, so a group may be only a fragment of its pathway.
Gene identifiers with a prefix, such as pcre:NCTC12858_01299, appear to be sequence matches in KEGG and can belong to other species.

reaction | equation | compartment | EC | gene rule | PMID
cholest-5-ene-3beta,7alpha,25-triol:NAD+ 3-oxidoreductase | 7alpha,25-Dihydroxycholesterol + NAD ⇌ 7alpha,25-Dihydroxy-4-cholesten-3-one + NADH + H+ | cytosol | 1.1.1.181 | pcre:NCTC12858_01299 | -
3beta-hydroxy-delta5-C27-steroid oxidoreductase | 7alpha-Hydroxycholesterol + NAD ⇌ 7alpha-Hydroxycholest-4-en-3-one + NADH + H+ | cytosol | 1.1.1.181 | pcre:NCTC12858_01299 | -
3beta,7alpha-dihydroxy-5-cholestenoate:NAD+ 3-oxidoreductase | 3beta,7alpha-Dihydroxy-5-cholestenoate + NAD ⇌ 7alpha-Hydroxy-3-oxo-4-cholestenoate + NADH + H+ | cytosol | 1.1.1.181 | pcre:NCTC12858_01299 | -
7alpha,27-dihydroxycholesterol:NAD+ 3-oxidoreductase | 7alpha,27-Dihydroxycholesterol + NAD ⇌ 7alpha,26-Dihydroxy-4-cholesten-3-one + NADH + H+ | cytosol | 1.1.1.181 | pcre:NCTC12858_01299 | -
(24S)-cholest-5-ene-3beta,7alpha,24-triol:NAD+ 3-oxidoreductase | (24S)-Cholest-5-ene-3beta,7alpha,24-triol + NAD ⇌ 7alpha,24-Dihydroxy-4-cholesten-3-one + NADH + H+ | cytosol | 1.1.1.181 | pcre:NCTC12858_01299 | -